One subsystem of AGORA2 Escherichia coli KTE53, a genome-scale metabolic model of Escherichia coli KTE53, version 2.01: 16 reactions and 23 genes.

1. 3,4-Dihydroxy-2-butanone-4-phosphate synthase, EC 4.1.99.12
   D-ribulose 5-phosphate(2-) -> 3,4-dihydroxy-2-butanone 4-phosphate + Formate + H+  (cytosol)
   Genes: 1182660.3.4016_6.peg

2. riboflavin synthase, EC 2.5.1.9
   4-(1-D-Ribitylamino)-5-aminouracil + 3,4-dihydroxy-2-butanone 4-phosphate -> 6,7-Dimethyl-8-(1-D-ribityl)lumazine + 2 H2O + phosphate  (cytosol)
   Genes: 1182660.3.857_8.peg

3. riboflavin synthase, EC 2.5.1.9
   2 6,7-Dimethyl-8-(1-D-ribityl)lumazine -> 4-(1-D-Ribitylamino)-5-aminouracil + Riboflavin  (cytosol)
   Genes: 1182660.3.2303_10.peg

4. CTP:riboflavin 5-phosphotransferase
   CTP + Riboflavin <-> CDP + FMN + H+  (cytosol)
   Genes: WP_001296434.1

5. Acid Phosphatase (FMN), EC 3.1.3.2
   FMN + H2O -> phosphate + Riboflavin  (cytosol)
   Genes: WP_000114254.1

6. Riboflavin Kinase, EC 2.7.1.26
   ATP + Riboflavin -> ADP + FMN + H+  (cytosol)
   Genes: 1182660.3.477_19_17.peg

7. FMN Adenylyltransferase, EC 2.7.7.2
   ATP + FMN + H+ -> FAD + Diphosphate  (cytosol)
   Genes: 1182660.3.477_19_17.peg

8. FMN reductase, EC 1.5.1.29
   FMN + H+ + NADH -> Reduced FMN + NAD+  (cytosol)
   Genes: WP_001179443.1 or A1SE_RS15165

9. diaminohydroxyphosphoribosylaminopryrimidine deaminase (25drapp), EC 3.5.4.26
   2,5-Diamino-6-(ribosylamino)-4-(3H)-pyrimidinone 5-phosphate + H2O + H+ -> 5-Amino-6-(5-phosphoribosylamino)uracil + Ammonium  (cytosol)
   Genes: 1182660.3.856_2_5.peg

10. 5-amino-6-(5-phosphoribosylamino)uracil reductase, EC 1.1.1.193
   5-Amino-6-(5-phosphoribosylamino)uracil + H+ + NADPH -> 5-Amino-6-(5-phosphoribitylamino)uracil + NADP+  (cytosol)
   Genes: 1182660.3.856_2_5.peg

11. pyrimidine phosphatase, EC 3.1.3.-
   5-Amino-6-(5-phosphoribitylamino)uracil + H2O -> 4-(1-D-Ribitylamino)-5-aminouracil + phosphate  (cytosol)
   Genes: WP_001555570.1

12. Ferroxidase, EC 1.16.3.1
   4 Fe2+ + 4 H+ + O2 -> 4 Fe3+ + 2 H2O  (cytosol)
   Genes: A1SE_RS16625

13. GTP cyclohydrolase II, EC 3.5.4.25
   GTP + 3 H2O -> 2,5-Diamino-6-hydroxy-4-(5-phosphoribosylamino)-pyrimidine + Formate + 2 H+ + Diphosphate  (cytosol)
   Genes: 1182660.3.1944.peg

14. diaminohydroxyphosphoribosylaminopyrimidine deaminase, EC 3.5.4.26
   2,5-Diamino-6-hydroxy-4-(5-phosphoribosylamino)-pyrimidine + H2O + H+ -> 5-Amino-6-(5-phosphoribosylamino)uracil + Ammonium  (cytosol)
   Genes: (A1SE_RS18580 and A1SE_RS18580) or (A1SE_RS05420 or WP_000012245.1)

15. GTP diphosphokinase, EC 2.7.6.5
   ATP + GTP -> AMP + Guanosine 3-diphosphate 5-triphosphate + H+  (cytosol)
   Genes: A1SE_RS05945 or A1SE_RS00625 or WP_000226815.1

16. 5-Nucleotidase (dTMP), EC 3.1.3.35, 3.1.3.5, 3.1.3.89
   H2O + NMN -> phosphate + N-Ribosylnicotinamide  (cytosol)
   Genes: (A1SE_RS19830 or A1SE_RS18255 or A1SE_RS19820 or A1SE_RS19835) or A1SE_RS23615

Genes: WP_000114254.1, 1182660.3.856_2_5.peg, 1182660.3.4016_6.peg, A1SE_RS18580, A1SE_RS05420, WP_000012245.1, A1SE_RS16625, 1182660.3.477_19_17.peg, WP_001179443.1, A1SE_RS15165, 1182660.3.1944.peg, A1SE_RS05945, A1SE_RS00625, WP_000226815.1, A1SE_RS19830, A1SE_RS18255, A1SE_RS19820, A1SE_RS19835, A1SE_RS23615, WP_001555570.1, WP_001296434.1, 1182660.3.857_8.peg, 1182660.3.2303_10.peg

Subsystem: Vitamin B2 metabolism